# Amino sugar and nucleotide sugar metabolism - Streptococcus salivarius 57.I
KEGG pathway stf00520
Organism: Streptococcus salivarius 57.I (Prokaryotes > Bacteria > Bacilli > Streptococcus)
The steps and any description are KEGG's general ones. This genome's genes are matched to them by orthology.
Class: Metabolism > Glycan biosynthesis and metabolism

[UDP-MurNAc biosynthesis, Fru-6P => UDP-MurNAc (module M00995, complete in this genome)]
1. D-Fructose 6-phosphate => D-Glucosamine 6-phosphate. L-Glutamine + D-Fructose 6-phosphate <=> L-Glutamate + D-Glucosamine 6-phosphate (R00768, EC 2.6.1.16). Catalysed by glutamine---fructose-6-phosphate transaminase (isomerizing): glmS (Ssal_00983).
2. D-Glucosamine 6-phosphate <=> alpha-D-Glucosamine 1-phosphate. alpha-D-Glucosamine 1-phosphate <=> D-Glucosamine 6-phosphate (R02060, EC 5.4.2.10). Catalysed by phosphoglucosamine mutase: glmM (Ssal_01346).
3. alpha-D-Glucosamine 1-phosphate => N-Acetyl-alpha-D-glucosamine 1-phosphate. Acetyl-CoA + alpha-D-Glucosamine 1-phosphate <=> CoA + N-Acetyl-alpha-D-glucosamine 1-phosphate (R05332, EC 2.3.1.157). Catalysed by bifunctional UDP-N-acetylglucosamine pyrophosphorylase / glucosamine-1-phosphate N-acetyltransferase: glmU (Ssal_01601).
4. N-Acetyl-alpha-D-glucosamine 1-phosphate => UDP-N-acetyl-alpha-D-glucosamine. UTP + N-Acetyl-alpha-D-glucosamine 1-phosphate <=> Diphosphate + UDP-N-acetyl-alpha-D-glucosamine (R00416, EC 2.7.7.23). Catalysed by bifunctional UDP-N-acetylglucosamine pyrophosphorylase / glucosamine-1-phosphate N-acetyltransferase: glmU.
5. UDP-N-acetyl-alpha-D-glucosamine => UDP-N-acetyl-3-(1-carboxyvinyl)-D-glucosamine. Phosphoenolpyruvate + UDP-N-acetyl-alpha-D-glucosamine <=> UDP-N-acetyl-3-(1-carboxyvinyl)-D-glucosamine + Orthophosphate (R00660, EC 2.5.1.7). Catalysed by UDP-N-acetylglucosamine 1-carboxyvinyltransferase: murA (Ssal_00497), murA (Ssal_01229).
6. UDP-N-acetyl-3-(1-carboxyvinyl)-D-glucosamine => UDP-N-acetylmuramate. UDP-N-acetylmuramate + NAD+ <=> UDP-N-acetyl-3-(1-carboxyvinyl)-D-glucosamine + NADH + H+ (R03191, EC 1.3.1.98). Catalysed by UDP-N-acetylmuramate dehydrogenase: murB (Ssal_00526). Alternatively: UDP-N-acetylmuramate + NADP+ <=> UDP-N-acetyl-3-(1-carboxyvinyl)-D-glucosamine + NADPH + H+ (R03192, EC 1.3.1.98). Catalysed by UDP-N-acetylmuramate dehydrogenase: murB.

[UDP-Glc biosynthesis, Glc => UDP-Glc (module M00549, complete in this genome)]
1. alpha-D-Glucose => alpha-D-Glucose 6-phosphate. ATP + alpha-D-Glucose <=> ADP + alpha-D-Glucose 6-phosphate (R01786, EC 2.7.1.2). Catalysed by glucokinase: glk (Ssal_01383).
2. alpha-D-Glucose 6-phosphate <=> D-Glucose 1-phosphate. D-Glucose 1-phosphate <=> alpha-D-Glucose 6-phosphate (R00959, EC 5.4.2.2). Catalysed by phosphoglucomutase: manB (Ssal_00935).
3. D-Glucose 1-phosphate <=> UDP-glucose. UTP + D-Glucose 1-phosphate <=> Diphosphate + UDP-glucose (R00289, EC 2.7.7.9). Catalysed by UTP--glucose-1-phosphate uridylyltransferase: galU (Ssal_00175).

[UDP-Gal biosynthesis, Gal => UDP-Gal (module M00554, complete in this genome)]
1. alpha-D-Galactose => alpha-D-Galactose 1-phosphate. ATP + alpha-D-Galactose <=> ADP + alpha-D-Galactose 1-phosphate (R01092, EC 2.7.1.6). Catalysed by galactokinase: galK (Ssal_00772).
2. alpha-D-Galactose 1-phosphate <=> UDP-alpha-D-galactose. UDP-glucose + alpha-D-Galactose 1-phosphate <=> D-Glucose 1-phosphate + UDP-alpha-D-galactose (R00955, EC 2.7.7.12). Catalysed by UDPglucose--hexose-1-phosphate uridylyltransferase: galT (Ssal_00773).

[Further reactions]
- D-Fructose 6-phosphate <=> D-Mannose 6-phosphate. D-Mannose 6-phosphate <=> D-Fructose 6-phosphate (R00772, EC 5.3.1.8). Catalysed by mannose-6-phosphate isomerase: manA (Ssal_00290), manA (Ssal_00825).
- UDP-glucose <=> UDP-alpha-D-galactose (R00291, EC 5.1.3.2). Catalysed by UDP-glucose 4-epimerase: galE (Ssal_00774).
- D-Glucosamine 6-phosphate => D-Fructose 6-phosphate. D-Glucosamine 6-phosphate + H2O <=> D-Fructose 6-phosphate + Ammonia (R00765, EC 3.5.99.6). Catalysed by glucosamine-6-phosphate deaminase: nagB (Ssal_01624).
- UDP-N-acetyl-alpha-D-glucosamine <=> UDP-N-acetyl-D-mannosamine (R00420, EC 5.1.3.14). Catalysed by UDP-N-acetylglucosamine 2-epimerase (non-hydrolysing): wecB (Ssal_01170), wecB (Ssal_01235).
- N-Acetyl-D-glucosamine 6-phosphate => D-Glucosamine 6-phosphate. N-Acetyl-D-glucosamine 6-phosphate + H2O <=> D-Glucosamine 6-phosphate + Acetate (R02059, EC 3.5.1.25). Catalysed by N-acetylglucosamine-6-phosphate deacetylase: nagA (Ssal_01660).
- alpha-D-Glucose 6-phosphate <=> beta-D-Fructose 6-phosphate (R02740, EC 5.3.1.9). Catalysed by glucose-6-phosphate isomerase: gpi (Ssal_01987).
- alpha-D-Glucose 6-phosphate <=> D-Fructose 6-phosphate (R13199, EC 5.3.1.9). Catalysed by glucose-6-phosphate isomerase: gpi.
- D-Glucose 1-phosphate <=> ADP-glucose. ATP + D-Glucose 1-phosphate <=> Diphosphate + ADP-glucose (R00948, EC 2.7.7.27). Catalysed by glucose-1-phosphate adenylyltransferase: glgC (Ssal_00655), glgC (Ssal_00656).
- D-Glucose 1-phosphate => dTDP-glucose. dTTP + D-Glucose 1-phosphate <=> Diphosphate + dTDP-glucose (R02328, EC 2.7.7.24). Catalysed by glucose-1-phosphate thymidylyltransferase: rfbA (Ssal_01339).
- D-Mannose => D-Mannose 6-phosphate. Protein N(pi)-phospho-L-histidine + D-Mannose <=> Protein histidine + D-Mannose 6-phosphate (R02630, EC 2.7.1.191). Catalysed by mannose PTS system EIIAB component: manH (Ssal_01861), manL (Ssal_01865); mannose PTS system EIIC component: manI (Ssal_01862), manM (Ssal_01866); mannose PTS system EIID component: manJ (Ssal_01863), manN (Ssal_01867).
- D-Fructose => D-Fructose 6-phosphate. ATP + D-Fructose <=> ADP + D-Fructose 6-phosphate (R00760, EC 2.7.1.4). Catalysed by fructokinase: scrK (Ssal_00289).

[Modules complete in this genome]
- UDP-Glc biosynthesis, Glc => UDP-Glc (M00549)
- UDP-Gal biosynthesis, Gal => UDP-Gal (M00554)
- UDP-GlcNAc biosynthesis, prokaryotes, Fru-6P => UDP-GlcNAc (M00909)
- UDP-MurNAc biosynthesis, Fru-6P => UDP-MurNAc (M00995)
